AGORA2 Escherichia coli P0302293 4: Unassigned
Organism: Escherichia coli P0302293 4
5 reactions and 3 genes.

reaction | equation | compartment | EC | gene rule | PMID
Propanoate:CoA ligase (AMP-forming) irreversible | ATP + H+ + Propionate -> Propinol adenylate + Diphosphate | cytosol | - | ECP03022934_RS24570 | -
Propinol Adenylate:Coa Ligase (AMP-Forming) Ec:6.2.1.17 Ec:6.2.1.1 | Propinol adenylate + CoA <-> AMP + H+ + Propanoyl-CoA | cytosol | 6.2.1.17 | ECP03022934_RS24570 | -
ATP:(R)-Glycerate 3-Phosphotransferase Ec:2.7.1.31 | ATP + D-glycerate -> 3-Phospho-D-glycerate + ADP + H+ | cytosol | 2.7.1.31 | ECP03022934_RS04220 | -
Isocitrate:NADP+ Oxidoreductase (Decarboxylating) Ec:1.1.1.42 | Isocitrate + NADP+ <-> oxalatosuccinate(3-) + H+ + NADPH | cytosol | 1.1.1.42 | ECP03022934_RS07695 | -
Oxalosuccinate:NADP+ Oxidoreductase (Decarboxylating) Ec:1.1.1.42 | oxalatosuccinate(3-) + H+ -> 2-Oxoglutarate + CO2 | cytosol | 1.1.1.42 | ECP03022934_RS07695 | -